Cardiolipin Biosynthesis CL(22:5(4Z,7Z,10Z,13Z,16Z)/18:1(9Z)/16:0/20:5(5Z,8Z,11Z,14Z,17Z)) (SMP0700552)

Organism: Rattus norvegicus
Category: Metabolite Pathway / Metabolic

Description
Cardiolipin (CL) is an important component of the inner mitochondrial membrane where it constitutes about 20% of the total lipid composition. It is essential for the optimal function of numerous enzymes that are involved in mitochondrial energy metabolism (Wikipedia). Cardiolipin biosynthesis occurs mainly in the mitochondria, but there also exists an alternative synthesis route for CDP-diacylglycerol that takes place in the endoplasmic reticulum. This second route may supplement this pathway. All membrane-localized enzymes are coloured dark green in the image. First, dihydroxyacetone phosphate (or glycerone phosphate) from glycolysis is used by the cytosolic enzyme glycerol-3-phosphate dehydrogenase [NAD(+)] to synthesize sn-glycerol 3-phosphate. Second, the mitochondrial outer membrane enzyme glycerol-3-phosphate acyltransferase esterifies an acyl-group to the sn-1 position of sn-glycerol 3-phosphate to form 1-acyl-sn-glycerol 3-phosphate (lysophosphatidic acid or LPA). Third, the enzyme 1-acyl-sn-glycerol-3-phosphate acyltransferase converts LPA into phosphatidic acid (PA or 1,2-diacyl-sn-glycerol 3-phosphate) by esterifying an acyl-group to the sn-2 position of the glycerol backbone. PA is then transferred to the inner mitochondrial membrane to continue cardiolipin synthesis. Fourth, magnesium-dependent phosphatidate cytidylyltransferase catalyzes the conversion of PA into CDP-diacylglycerol. Fifth, CDP-diacylglycerol--glycerol-3-phosphate 3-phosphatidyltransferase synthesizes phosphatidylglycerophosphate (PGP). Sixth, phosphatidylglycerophosphatase and protein-tyrosine phosphatase dephosphorylates PGP to form phosphatidylglycerol (PG). Last, cardiolipin synthase catalyzes the synthesis of cardiolipin by transferring a phosphatidyl group from a second CDP-diacylglycerol to PG. It requires a divalent metal cation cofactor.

References
PMID 15057822, PMID 22673903, PMID 15489334, PMID 15632090